Cardiolipin Biosynthesis CL(18:4(6Z,9Z,12Z,15Z)/18:4(6Z,9Z,12Z,15Z)/20:3(11Z,14Z,17Z)/22:6(4Z,7Z,10Z,13Z,16Z,19Z)) (SMP0298240)

Organism: Mus musculus
Category: Metabolite Pathway / Metabolic

Summary:
Cardiolipin (CL) is an important component of the inner mitochondrial membrane where it constitutes about 20% of the total lipid composition. It is essential for the optimal function of numerous enzymes that are involved in mitochondrial energy metabolism (Wikipedia). Cardiolipin biosynthesis occurs mainly in the mitochondria, but there also exists an alternative synthesis route for CDP-diacylglycerol that takes place in the endoplasmic reticulum. This second route may supplement this pathway. All membrane-localized enzymes are coloured dark green in the image. First, dihydroxyacetone phosphate (or glycerone phosphate) from glycolysis is used by the cytosolic enzyme glycerol-3-phosphate dehydrogenase [NAD(+)] to synthesize sn-glycerol 3-phosphate. Second, the mitochondrial outer membrane enzyme glycerol-3-phosphate acyltransferase esterifies an acyl-group to the sn-1 position of sn-glycerol 3-phosphate to form 1-acyl-sn-glycerol 3-phosphate (lysophosphatidic acid or LPA). Third, the enzyme 1-acyl-sn-glycerol-3-phosphate acyltransferase converts LPA into phosphatidic acid (PA or 1,2-diacyl-sn-glycerol 3-phosphate) by esterifying an acyl-group to the sn-2 position of the glycerol backbone. PA is then transferred to the inner mitochondrial membrane to continue cardiolipin synthesis. Fourth, magnesium-dependent phosphatidate cytidylyltransferase catalyzes the conversion of PA into CDP-diacylglycerol. Fifth, CDP-diacylglycerol--glycerol-3-phosphate 3-phosphatidyltransferase synthesizes phosphatidylglycerophosphate (PGP). Sixth, phosphatidylglycerophosphatase and protein-tyrosine phosphatase dephosphorylates PGP to form phosphatidylglycerol (PG). Last, cardiolipin synthase catalyzes the synthesis of cardiolipin by transferring a phosphatidyl group from a second CDP-diacylglycerol to PG. It requires a divalent metal cation cofactor.

Reactions among these elements:
1. Dihydroxyacetone phosphate + NADH => Glycerol 3-phosphate + NAD; enzyme: Glycerol-3-phosphate dehydrogenase [NAD(+)], cytoplasmic (Gpd1)
2. Stearidonoyl-CoA + Glycerol 3-phosphate => Coenzyme A + LysoPA(18:4(6Z,9Z,12Z,15Z)/0:0); enzyme: Glycerol-3-phosphate acyltransferase (Gpam)
3. LysoPA(18:4(6Z,9Z,12Z,15Z)/0:0) + Stearidonoyl-CoA => Coenzyme A + PA(18:4(6Z,9Z,12Z,15Z)/18:4(6Z,9Z,12Z,15Z)); enzyme: 1-Acyl-sn-glycerol-3-phosphate acyltransferase epsilon

Proteins:
Glycerol-3-phosphate dehydrogenase [NAD(+)], cytoplasmic (Gpd1, P13707); Glycerol-3-phosphate dehydrogenase [NAD(+)], cytoplasmic (Gpd1, Q5DTS5); 1-Acyl-sn-glycerol-3-phosphate acyltransferase epsilon (Agpat5, Q9D1E8); 1-acyl-sn-glycerol-3-phosphate acyltransferase epsilon (Agpat5, Q8CGN6); Phosphatidate cytidylyltransferase 2 (Cds2, Q99L43); Phosphatidate cytidylyltransferase 2 (Cds2, Q6NSU1); CDP-diacylglycerol--glycerol-3-phosphate 3-phosphatidyltransferase, mitochondrial (Pgs1, Q8BHF7); CDP-diacylglycerol--glycerol-3-phosphate 3-phosphatidyltransferase, mitochondrial (Pgs1, Q8R4R7); Phosphatidylglycerophosphatase and protein-tyrosine phosphatase 1 (Ptpmt1, Q66GT5); Phosphatidylglycerophosphatase and protein-tyrosine phosphatase 1 (Ptpmt1, Q9D622); Glycerol-3-phosphate acyltransferase; Cardiolipin synthase

Genes in the diagram:
Gpam, Crls1

Metabolites:
Coenzyme A; Cytidine monophosphate; Cytidine triphosphate; Dihydroxyacetone phosphate; Glycerol 3-phosphate; Hydrogen Ion; LysoPA(18:4(6Z,9Z,12Z,15Z)/0:0); NAD; NADH; PA(18:4(6Z,9Z,12Z,15Z)/18:4(6Z,9Z,12Z,15Z)); PG(16:0/16:0); Phosphate; Pyrophosphate; Stearidonoyl-CoA; Water

References:
PMID 3027100, PMID 3755721, PMID 3015943, PMID 1721057, PMID 16682971, PMID 16141072